Vitamin A metabolism in Escherichia coli EC4439
Subsystem of AGORA2 Escherichia coli EC4439, a genome-scale metabolic model of Escherichia coli EC4439, version 2.01. It holds 4 reactions and 9 genes.

reaction | equation | compartment | EC | gene rule | PMID
RDH1: Retinol Dehydrogenase (All-Trans) | NAD+ + All-trans-Retinol ⇌ H+ + NADH + All-trans-Retinal | cytosol | 1.1.1.1, 1.1.1.105 | ECEC4439_RS04925 or ECEC4439_RS01370 or ECEC4439_RS16355 or ECEC4439_RS17645 or ECEC4439_RS23625 | -
RETI1: Retinol Isomerase (11-Cis) | All-trans-Retinol ⇌ 11-cis-retinol | cytosol | 5.2.1.7 | WP_001216325.1 | -
HMR_6671: Long-Chain-Alcohol O-Fatty-Acyltransferase | Palmitoyl-CoA (n-C16:0CoA) + 11-cis-retinol ⇌ 11-Cis-Retinyl-Palmitate + CoA | cytosol | 2.3.1.75, 2.3.1.76, 2.3.1.135 | WP_000582946.1 or WP_000086716.1 or ECEC4439_RS11460 | -
RTNLAT: Acyl-CoA:retinol O-acyltransferase | Acyl coenzyme A + All-trans-Retinol ⇌ Retinyl Ester + CoA + H+ | cytosol | - | ECEC4439_RS11460 or WP_000086716.1 or WP_000582946.1 | -

Genes: WP_000582946.1, WP_000086716.1, ECEC4439_RS11460, ECEC4439_RS04925, ECEC4439_RS01370, ECEC4439_RS16355, ECEC4439_RS17645, ECEC4439_RS23625, WP_001216325.1